Fatty acid oxidation in Citrobacter youngae ATCC 29220
Subsystem of AGORA 1.03 Citrobacter youngae ATCC 29220, a genome-scale metabolic model of Citrobacter youngae ATCC 29220. It holds 12 reactions and 9 genes.

1. acetyl-CoA C-acyltransferase (butanoyl-CoA) (r), EC 2.3.1.16, 2.3.1.9
   Acetyl-CoA + Butanoyl-CoA <=> 3-Oxohexanoyl-CoA + Coenzyme A  (cytosol)
   Genes: 500640.5.peg.1591 or 500640.5.peg.1591 or 500640.5.peg.2479 or 500640.5.peg.2479 or 500640.5.peg.4262 or 500640.5.peg.4571 or 500640.5.peg.4571

2. acetyl-CoA C-acyltransferase (hexanoyl-CoA) (r), EC 2.3.1.9
   Acetyl-CoA + Hexanoyl-CoA (n-C6:0CoA) <=> 3-Oxooctanoyl-CoA + Coenzyme A  (cytosol)
   Genes: 500640.5.peg.1591 or 500640.5.peg.2479 or 500640.5.peg.4571

3. acetyl-CoA C-acyltransferase (octanoyl-CoA) (r), EC 2.3.1.16, 2.3.1.9
   Acetyl-CoA + Octanoyl-CoA (n-C8:0CoA) <=> 3-Oxodecanoyl-CoA + Coenzyme A  (cytosol)
   Genes: 500640.5.peg.1591 or 500640.5.peg.2479 or 500640.5.peg.4571

4. acetyl-CoA C-acyltransferase (decanoyl-CoA) (r), EC 2.3.1.9
   Acetyl-CoA + Decanoyl-CoA (n-C10:0CoA) <=> 3-Oxododecanoyl-CoA + Coenzyme A  (cytosol)
   Genes: 500640.5.peg.1591 or 500640.5.peg.2479 or 500640.5.peg.4571

5. acetyl-CoA C-acyltransferase (dodecanoyl-CoA) (r), EC 2.3.1.16, 2.3.1.9
   Acetyl-CoA + Dodecanoyl-CoA (n-C12:0CoA) <=> 3-Oxotetradecanoyl-CoA + Coenzyme A  (cytosol)
   Genes: 500640.5.peg.1591 or 500640.5.peg.2479 or 500640.5.peg.4571

6. acetyl-CoA C-acyltransferase (tetradecanoyl-CoA) (r), EC 2.3.1.155, 2.3.1.16, 2.3.1.9
   Acetyl-CoA + Tetradecanoyl-CoA (n-C14:0CoA) <=> 3-oxopalmitoyl-CoA(4-) + Coenzyme A  (cytosol)
   Genes: 500640.5.peg.1591 or 500640.5.peg.2479 or 500640.5.peg.4571

7. Acetyl Coenzyme A Carboxylase, EC 6.4.1.2
   Acetyl-CoA + ATP + Bicarbonate => ADP + proton + Malonyl-CoA + hydrogenphosphate  (cytosol)
   Genes: 500640.5.peg.3282

8. Malonyl Coenzyme A-Acp Transacylase, EC 2.3.1.-, 2.3.1.0, 2.3.1.39
   acyl carrier protein + Malonyl-CoA <=> Coenzyme A + Malonyl-[acyl-carrier protein]  (cytosol)
   Genes: 500640.5.peg.1102

9. Acetyl Coenzyme A Acp Transacylase, EC 2.3.1.-, 2.3.1.179, 2.3.1.180
   acyl carrier protein + Acetyl-CoA <=> Acetyl-ACP + Coenzyme A  (cytosol)
   Genes: 500640.5.peg.1101 and 500640.5.peg.1105

10. Butyrobetainyl-CoA conversion to crotonobetainyl-CoA
   gamma-butyrobetainyl-CoA + Nicotinamide adenine dinucleotide <=> crotonobetainyl-CoA + proton + Nicotinamide adenine dinucleotide - reduced  (cytosol)

11. crotonobetainyl-CoA: carnitine CoA transferase, EC 2.8.3.21
   L-Carnitine + crotonobetainyl-CoA <=> L-Carnitinyl-CoA + crotonobetaine  (cytosol)
   Genes: 500640.5.peg.839

12. gamma-butyrobetainyl-CoA: carnitine CoA transferase, EC 2.8.3.21
   gamma-butyrobetainyl-CoA + L-Carnitine <=> L-Carnitinyl-CoA + gamma-butyrobetaine  (cytosol)